Inorganic Ion Transport and Metabolism in Prevotella oulorum JCM 14966
Subsystem of EMBL GEMs Prevotella oulorum JCM 14966, a genome-scale metabolic model of Prevotella oulorum JCM 14966. It holds 23 reactions and 8 genes.
The model file names no subsystems; reactions are grouped by the subsystem or pathway that their identifiers have in BiGG, VMH, KEGG or MetaCyc, so a group may be only a fragment of its pathway.

1. Calcium / sodium antiporter (1:1) (CAt6pp)
   Calcium [cytosol] + Sodium [periplasm] ⇌ Sodium [cytosol] + Calcium [periplasm]

2. Cadmium (+2) transport in via permease (no H+) (CD2tpp)
   Cadmium [periplasm] → Cadmium [cytosol]

3. Chloride transport out via proton antiport (2:1) (periplasm) (CLt3_2pp)
   H+ [cytosol] + 2 Chloride [periplasm] → 2 Chloride [cytosol] + H+ [periplasm]
   Genes: WP_050795601.1

4. Cobalt transport in via permease (no H+) (COBALT2tpp)
   Co2+ [periplasm] → Co2+ [cytosol]

5. Copper transport in via permease (no H+) (CU2tpp)
   Cu2+ [periplasm] → Cu2+ [cytosol]

6. Iron (II) transport via ABC system (periplasm) (FE2abcpp)
   ATP [cytosol] + H2O [cytosol] + Fe2+ [periplasm] → ADP [cytosol] + Fe2+ [cytosol] + H+ [cytosol] + Phosphate [cytosol]
   Genes: WP_025070251.1

7. Fe-enterobactin transport via ABC system (periplasm) (FEENTERabcpp), EC 3.6.3.34
   ATP [cytosol] + H2O [cytosol] + Fe-enterobactin [periplasm] → ADP [cytosol] + Fe-enterobactin [cytosol] + H+ [cytosol] + Phosphate [cytosol]

8. Fe-enterobactin reduction (Fe(III)-unloading) (FEENTERR1)
   FADH2 + 2 Fe-enterobactin → 2 Enterochelin + FAD + 2 Fe2+ + 2 H+  (cytosol)

9. Enterochelin transport (secretion periplasm) (FEENTERtex)
   Enterochelin [periplasm] + H+ [periplasm] → H+ [cytosol] + Enterochelin [extracellular space]
   Genes: WP_025070994.1

10. Hydrogen sulfide oxidation (H2SO)
   Hydrogen sulfide + 2 O2 → 2 H+ + Sulfate  (cytosol)

11. Potassium transport in via proton symport (periplasm) (Kt2pp)
   H+ [periplasm] + Potassium [periplasm] → H+ [cytosol] + Potassium [cytosol]
   Genes: WP_025070967.1 or (WP_004380203.1 and WP_025070967.1) or (WP_025070966.1 and WP_025070967.1) or (WP_004380203.1 and WP_025070966.1 and WP_025070967.1)

12. Magnesium (Mg+2) ABC transporter (ubtake, periplasm) (MG2uabcpp), EC 3.6.3.2
   ATP [cytosol] + H2O [cytosol] + Magnesium [periplasm] → ADP [cytosol] + H+ [cytosol] + Magnesium [cytosol] + Phosphate [cytosol]
   Genes: WP_025069960.1

13. Manganese transport in via permease (no H+) (MN2tpp)
   Mn2+ [periplasm] → Mn2+ [cytosol]

14. Ammonia reversible transport (periplasm) (NH4tpp)
   Ammonium [periplasm] ⇌ Ammonium [cytosol]
   Genes: none (spontaneous)

15. Nickle (Ni+2) transport out via proton antiport (periplasm) (NI2t3pp)
   Nickel [cytosol] + H+ [periplasm] → H+ [cytosol] + Nickel [periplasm]

16. Nitrite transport in via proton symport, reversible (periplasm) (NO2t2rpp)
   H+ [periplasm] + Nitrite [periplasm] ⇌ H+ [cytosol] + Nitrite [cytosol]

17. Salmochelin S4 Fe III transport via ABC system periplasm (SALCHS4FEabcpp)
   ATP [cytosol] + H2O [cytosol] + Salmochelin-S4-Fe-III [periplasm] → ADP [cytosol] + H+ [cytosol] + Phosphate [cytosol] + Salmochelin-S4-Fe-III [cytosol]

18. Salmochelin S4 Fe III reduction Fe III unloading (SALCHS4FER1)
   FADH2 + 2 Salmochelin-S4-Fe-III → FAD + 2 Fe2+ + 2 H+ + 2 Salmochelin-S4  (cytosol)

19. Salmochelin S4 transport secretion periplasm (SALCHS4tex)
   H+ [periplasm] + Salmochelin-S4 [periplasm] → H+ [cytosol] + Salmochelin-S4 [extracellular space]

20. Sulfate transport in via proton symport (periplasm to cytoplasm) (SO4t2pp)
   H+ [periplasm] + Sulfate [periplasm] → H+ [cytosol] + Sulfate [cytosol]

21. Zinc (Zn+2) ABC transporter, efflux (periplasm) (ZN2abcpp), EC 3.6.3.5
   ATP [cytosol] + H2O [cytosol] + Zinc [cytosol] → ADP [cytosol] + H+ [cytosol] + Phosphate [cytosol] + Zinc [periplasm]
   Genes: WP_025070287.1

22. Zinc transport in via permease (no H+) (ZN2tpp)
   Zinc [periplasm] → Zinc [cytosol]

23. Zinc (Zn+2) transport via ABC system (periplasm) (ZNabcpp), EC 3.6.3.5
   ATP [cytosol] + H2O [cytosol] + Zinc [periplasm] → ADP [cytosol] + H+ [cytosol] + Phosphate [cytosol] + Zinc [cytosol]

Genes: WP_050795601.1, WP_025070251.1, WP_025070994.1, WP_025070967.1, WP_004380203.1, WP_025070966.1, WP_025069960.1, WP_025070287.1